Transport, Outer Membrane Porin in Lachnobacterium bovis DSM 14045
Subsystem of EMBL GEMs Lachnobacterium bovis DSM 14045, a genome-scale metabolic model of Lachnobacterium bovis DSM 14045. It holds 52 reactions and 2 genes.
The model file names no subsystems; reactions are grouped by the subsystem or pathway that their identifiers have in BiGG, VMH, KEGG or MetaCyc, so a group may be only a fragment of its pathway.

- Acetate [extracellular space] ⇌ Acetate [periplasm]. Acetate transport via diffusion (extracellular to periplasm), encoded by WP_074714834.1.
- Adenine [extracellular space] ⇌ Adenine [periplasm]. Adenine transport via diffusion (extracellular to periplasm), no gene assigned.
- L-Asparagine [extracellular space] ⇌ L-Asparagine [periplasm]. L-asparagine transport via diffusion (extracellular to periplasm), no gene assigned.
- Butyrate (n-C4:0) [extracellular space] ⇌ Butyrate (n-C4:0) [periplasm]. Butyrate transport via diffusion (extracellular to periplasm), encoded by WP_074714834.1.
- Calcium [extracellular space] ⇌ Calcium [periplasm]. Calcium (Ca+2) transport via diffusion (extracellular to periplasm) (EC 3.6.3.8), encoded by WP_074714834.1.
- Cadmium [extracellular space] ⇌ Cadmium [periplasm]. Cadmium (Cd+2) transport via diffusion (extracellular to periplasm), encoded by WP_074714834.1.
- Chloride [extracellular space] ⇌ Chloride [periplasm]. Chloride (Cl-1) transport via diffusion (extracellular to periplasm), encoded by WP_074714834.1.
- CO2 [extracellular space] ⇌ CO2 [periplasm]. CO2 transport via diffusion (extracellular to periplasm), encoded by WP_074714834.1.
- Co2+ [extracellular space] ⇌ Co2+ [periplasm]. Cobalt (Co+2) transport via diffusion (extracellular to periplasm), encoded by WP_074714834.1.
- Cu2+ [extracellular space] ⇌ Cu2+ [periplasm]. Copper (Cu+2) transport via diffusion (extracellular to periplasm), encoded by WP_074714834.1.
- L-Cysteine [extracellular space] ⇌ L-Cysteine [periplasm]. L-cysteine transport via diffusion (extracellular to periplasm), no gene assigned.
- D Arabinose [extracellular space] ⇌ D Arabinose [periplasm]. D-arabinose transport via diffusion (extracellular to periplasm), encoded by WP_074715091.1.
- Decanoate (n-C10:0) [extracellular space] ⇌ Decanoate (n-C10:0) [periplasm]. Decanoate transport via diffusion (extracellular to periplasm), no gene assigned.
- Ethanol [extracellular space] ⇌ Ethanol [periplasm]. Ethanol transport via diffusion (extracellular to periplasm), encoded by WP_074714834.1.
- Fe2+ [extracellular space] ⇌ Fe2+ [periplasm]. Iron (II) transport via diffusion (extracellular to periplasm), encoded by WP_074714834.1.
- Fe3+ [extracellular space] ⇌ Fe3+ [periplasm]. Iron (III) transport via diffusion (extracellular to periplasm), encoded by WP_074714834.1.
- Formate [extracellular space] ⇌ Formate [periplasm]. Formate transport via diffusion (extracellular to periplasm), encoded by WP_074714834.1.
- Sn-Glycero-3-phosphoethanolamine [extracellular space] ⇌ Sn-Glycero-3-phosphoethanolamine [periplasm]. Glycero-3-phosphoethanolamine transport via diffusion (extracellular to periplasm), no gene assigned.
- Glycerophosphoglycerol [extracellular space] ⇌ Glycerophosphoglycerol [periplasm]. Glycerophoglycerol transport via diffusion (extracellular to periplasm), no gene assigned.
- D-Galactose [extracellular space] ⇌ D-Galactose [periplasm]. D-galactose transport via diffusion (extracellular to periplasm), no gene assigned.
- D-Glucuronate [extracellular space] ⇌ D-Glucuronate [periplasm]. D-glucuronat transport via diffusion (extracellular to periplasm), encoded by WP_074714834.1.
- L-Glutamine [extracellular space] ⇌ L-Glutamine [periplasm]. L-glutamine transport via diffusion (extracellular to periplasm), no gene assigned.
- Glycerol [extracellular space] ⇌ Glycerol [periplasm]. Glycerol transport via diffusion (extracellular to periplasm), encoded by WP_074714834.1.
- H2O [extracellular space] ⇌ H2O [periplasm]. H2O transport via diffusion (extracellular to periplasm), encoded by WP_074714834.1 (can also be spontaneous).
- H2 [extracellular space] ⇌ H2 [periplasm]. Hydrogen transport via diffusion (extracellular to periplasm), encoded by WP_074714834.1.
- H+ [extracellular space] ⇌ H+ [periplasm]. Proton transport via diffusion (extracellular to periplasm), encoded by WP_074714834.1.
- Hexanoate (n-C6:0) [extracellular space] ⇌ Hexanoate (n-C6:0) [periplasm]. Hexanoate transport via diffusion (extracellular to periplasm), no gene assigned.
- Hypoxanthine [extracellular space] ⇌ Hypoxanthine [periplasm]. Hypoxanthine transport via diffusion (extracellular to periplasm), encoded by WP_074714834.1.
- L-Isoleucine [extracellular space] ⇌ L-Isoleucine [periplasm]. L-isoleucine transport via diffusion (extracellular to periplasm), encoded by WP_074714834.1.
- Potassium [extracellular space] ⇌ Potassium [periplasm]. Potassium transport via diffusion (extracellular to periplasm), encoded by WP_074714834.1.
- L-Leucine [extracellular space] ⇌ L-Leucine [periplasm]. L-leucine transport via diffusion (extracellular to periplasm), encoded by WP_074714834.1.
- Methanol [extracellular space] ⇌ Methanol [periplasm]. Methanol transport via diffusion (extracellular to periplasm), encoded by WP_074714834.1.
- Magnesium [extracellular space] ⇌ Magnesium [periplasm]. Magnesium (Mg+2) transport via diffusion (extracellular to periplasm), encoded by WP_074714834.1.
- Mn2+ [extracellular space] ⇌ Mn2+ [periplasm]. Manganese (Mn+2) transport via diffusion (extracellular to periplasm), encoded by WP_074714834.1.
- Sodium [extracellular space] ⇌ Sodium [periplasm]. Sodium transport via diffusion (extracellular to periplasm), encoded by WP_074714834.1.
- Ammonium [extracellular space] ⇌ Ammonium [periplasm]. Ammonia transport via diffusion (extracellular to periplasm), encoded by WP_074714834.1 (can also be spontaneous).
- Nickel [extracellular space] ⇌ Nickel [periplasm]. Nickel transport via diffusion (extracellular to periplasm), encoded by WP_074714834.1.
- Nitrite [extracellular space] ⇌ Nitrite [periplasm]. Nitrite transport via diffusion (extracellular to periplasm), encoded by WP_074714834.1.
- Nitrate [extracellular space] ⇌ Nitrate [periplasm]. Nitrate transport via diffusion (extracellular to periplasm), encoded by WP_074714834.1.
- Octanoate (n-C8:0) [extracellular space] ⇌ Octanoate (n-C8:0) [periplasm]. Octanoate transport via diffusion (extracellular to periplasm), no gene assigned.
- Phosphate [extracellular space] ⇌ Phosphate [periplasm]. Phosphate transport via diffusion (extracellular to periplasm), encoded by WP_074714834.1.
- Propionate (n-C3:0) [extracellular space] ⇌ Propionate (n-C3:0) [periplasm]. Propionate transport via diffusion, encoded by WP_074714834.1.
- L-Proline [extracellular space] ⇌ L-Proline [periplasm]. L-proline transport via diffusion (extracellular to periplasm), no gene assigned.
- Pyruvate [extracellular space] ⇌ Pyruvate [periplasm]. Pyruvate transport via diffusion (extracellular to periplasm), encoded by WP_074714834.1.
- Raffinose [extracellular space] ⇌ Raffinose [periplasm]. Raffinose transport transport via diffusion extracellular to periplasm, encoded by WP_074715091.1.
- D-Ribose [extracellular space] ⇌ D-Ribose [periplasm]. Ribose transport via diffusion (extracellular to periplasm), no gene assigned.
- L-Serine [extracellular space] ⇌ L-Serine [periplasm]. L-serine transport via diffusion (extracellular to periplasm), no gene assigned.
- Sulfate [extracellular space] ⇌ Sulfate [periplasm]. Sulfate transport via diffusion (extracellular to periplasm), encoded by WP_074714834.1.
- Sucrose [extracellular space] ⇌ Sucrose [periplasm]. Sucrose transport transport via diffusion (extracellular to periplasm), no gene assigned.
- L-Valine [extracellular space] ⇌ L-Valine [periplasm]. L-valine transport via diffusion (extracellular to periplasm), encoded by WP_074714834.1.
- L-Xylulose [extracellular space] ⇌ L-Xylulose [periplasm]. L-xylulose transport via diffusion (extracellular to periplasm), no gene assigned.
- Zinc [extracellular space] ⇌ Zinc [periplasm]. Zinc (Zn+2) transport via diffusion (extracellular to periplasm), encoded by WP_074714834.1.

Genes: WP_074714834.1, WP_074715091.1